iIT341_mseed (MGXlab/DNNGIOR): Exchange and demand reactions
Organism: Helicobacter pylori 26695
34 reactions.

Boundary reactions, extracellular space, both ways: Pimelate; Iron (Fe3+); L-Histidine; L-Isoleucine; L-Leucine; L-Methionine; Sulfate; Thiamin; L-Arginine.

Boundary reactions, extracellular space, leaves the system: L-Phenylalanine; Formate; D-Galactose; L-Glutamine; Glycine; Guanine; H2O; Nitrite; Nitric oxide; Ornithine; L-Proline; D-Serine; Succinate; L-Threonine; L-Tryptophan; L-Tyrosine; Uridine; Xanthine; Ethanol; Acetaldehyde; Adenine; 2-Oxoglutarate; L-Asparagine; Citrate; CO2.